gluconeogenesis I in Acidaminococcus intestini
Subsystem of Generated by homology with MetaCyc database (JunGeng/Microbiota-D3), a genome-scale metabolic model of Acidaminococcus intestini. It holds 10 reactions and 9 genes.

1. glyceraldehyde-3-phosphate dehydrogenase;NAD-dependent glyceraldehyde-3-phosphate dehydrogenase;NAD+-dependent glyceraldehyde-3-phosphate dehydrogenase;glyceraldehyde 3-phosphate dehydrogenase (GAPOXNPHOSPHN-RXN), EC 1.2.1.12
   D-glyceraldehyde 3-phosphate + NAD+ + phosphate <-> 3-phospho-D-glyceroyl-phosphate + NADH + H+  (system)
   Genes: gap

2. phosphoglycerate kinase;3-phosphoglycerate kinase (PHOSGLYPHOS-RXN), EC 2.7.2.3
   ATP + 3-phospho-D-glycerate <-> ADP + 3-phospho-D-glyceroyl-phosphate  (system)
   Genes: tpiA

3. fructose-1,6-bisphosphatase;fructose 1,6-bisphosphatase;fructose-1,6-biphosphate phosphatase (F16BDEPHOS-RXN), EC 3.1.3.11
   beta-D-fructose 1,6-bisphosphate + H2O -> beta-D-fructofuranose 6-phosphate + phosphate  (system)
   Genes: glpX

4. phosphohexose isomerase;phosphoglucose isomerase;glucose-6-phosphate isomerase;Glucose-6-phosphate isomerase;glucose 6-phosphate isomerase (PGLUCISOM-RXN), EC 5.3.1.9
   D-glucose-6-phosphate <-> beta-D-fructofuranose 6-phosphate  (system)
   Genes: NQ562_RS08985

5. 2,3-bisphosphoglycerate-independent phosphoglycerate mutase;2,3-bisphosphoglycerate-dependent phosphoglycerate mutase;cofactor-independent phosphoglycerate mutase (3PGAREARR-RXN), EC 5.4.2.12
   2-phospho-D-glycerate <-> 3-phospho-D-glycerate  (system)
   Genes: gpmI

6. enolase;phosphoglycerate enolase;phosphopyruvate hydratase (2PGADEHYDRAT-RXN), EC 4.2.1.11
   2-phospho-D-glycerate <-> phosphoenolpyruvate + H2O  (system)
   Genes: eno

7. phosphoenolpyruvate synthetase;pyruvate, water dikinase (PEPSYNTH-RXN), EC 2.7.9.2
   ATP + pyruvate + H2O <-> AMP + phosphoenolpyruvate + 2 H+ + phosphate  (system)
   Genes: ppsA

8. triose phosphate isomerase;D-glyceraldehyde-3-phosphate aldose-ketose-isomerase;triosephosphate isomerase;triose-phosphate isomerase (TRIOSEPISOMERIZATION-RXN), EC 5.3.1.1
   D-glyceraldehyde 3-phosphate <-> glycerone phosphate  (system)
   Genes: tpiA

9. phosphoenolpyruvate carboxykinase (ATP) (PEPCARBOXYKIN-RXN), EC 4.1.1.49
   ATP + oxaloacetate -> ADP + CO2 + phosphoenolpyruvate  (system)
   Genes: pckA

10. malate dehydrogenase (oxaloacetate-decarboxylating) (NADP+) (MALIC-NADP-RXN), EC 1.1.1.40
   (S)-malate + NADP+ -> CO2 + NADPH + pyruvate  (system)
   Genes: NQ562_RS07655

Genes: gap, glpX, gpmI, eno, tpiA, NQ562_RS08985, ppsA, pckA, NQ562_RS07655